AGORA2 Streptococcus pneumoniae SP195: Pentose phosphate pathway
Organism: Streptococcus pneumoniae SP195
18 reactions and 16 genes.

- 2-Dehydro-3-deoxy-D-gluconate 6-phosphate ⇌ Glyceraldehyde 3-phosphate + Pyruvate in the cytosol. 2-dehydro-3-deoxy-D-gluconate-6-phosphate (EC 4.1.2.14), encoded by 453363.4.1984_1.peg.
- 2-deoxy-D-ribose 5-phosphate(2-) ⇌ Acetaldehyde + Glyceraldehyde 3-phosphate in the cytosol. 2-Deoxy-D-ribose-5-phosphate acetaldehyde-lyase (EC 4.1.2.4), encoded by SP195_RS11905.
- alpha-D-Ribose 5-phosphate + D-xylulose 5-phosphate(2-) ⇌ Glyceraldehyde 3-phosphate + Sedoheptulose 7-phosphate in the cytosol. Transketolase (EC 2.2.1.1), encoded by 453363.4.1140_43.peg or 453363.4.1141_44.peg or 453363.4.1888_42.peg.
- D-Erythrose 4-phosphate + D-xylulose 5-phosphate(2-) ⇌ D-Fructose 6-phosphate + Glyceraldehyde 3-phosphate in the cytosol. Transketolase (EC 2.2.1.1), encoded by 453363.4.1140_43.peg or 453363.4.1141_44.peg or 453363.4.1888_42.peg.
- ATP + Sedoheptulose 7-phosphate → ADP + H+ + Sedoheptulose 1,7-bisphosphate in the cytosol. ATPSedoheptulose 7-phosphate 1-phosphotransferase (EC 2.7.1.11), encoded by SP195_RS14500.
- Sedoheptulose 1,7-bisphosphate ⇌ Dihydroxyacetone phosphate + D-Erythrose 4-phosphate in the cytosol. Sedoheptulose 1,7-bisphosphate D-glyceraldehyde-3-phosphate-lyase (EC 4.1.2.13), encoded by SP195_RS05485.
- beta-D-glucose 6-phosphate + NADP+ ⇌ 6-phospho-D-glucono-1,5-lactone + H+ + NADPH in the cytosol. beta-D-Glucose-6-phosphateNADP+ 1-oxoreductase (EC 1.1.1.49), encoded by 453363.4.1018_46.peg.
- 6-phospho-D-glucono-1,5-lactone + H2O → 6-Phospho-D-gluconate + H+ in the cytosol. 6-Phosphogluconolactonase (EC 3.1.1.31), encoded by 453363.4.1607_32.peg.
- 6-Phospho-D-gluconate + NADP+ → CO2 + NADPH + D-ribulose 5-phosphate(2-) in the cytosol. Phosphogluconate Dehydrogenase (EC 1.1.1.351, 1.1.1.44), encoded by 453363.4.9_18.peg.
- D-ribulose 5-phosphate(2-) ⇌ D-xylulose 5-phosphate(2-) in the cytosol. Ribulose 5-Phosphate 3-Epimerase (EC 5.1.3.1), encoded by SP195_RS12955.
- alpha-D-Ribose 5-phosphate ⇌ D-ribulose 5-phosphate(2-) in the cytosol. Ribose-5-Phosphate Isomerase (EC 5.3.1.6), encoded by SP195_RS11950.
- D-Glucose 6-phosphate + NADP+ → 6-phospho-D-glucono-1,5-lactone + H+ + NADPH in the cytosol. glucose 6-phosphate dehydrogenase, encoded by 453363.4.1018_46.peg.
- alpha-D-Ribose 1-phosphate ⇌ alpha-D-Ribose 5-phosphate in the cytosol. Phosphopentomutase (EC 5.4.2.-, 5.4.2.2, 5.4.2.7), encoded by SP195_RS11945.
- ATP + alpha-D-Ribose 5-phosphate ⇌ AMP + H+ + 5-Phospho-alpha-D-ribose 1-diphosphate in the cytosol. Phosphoribosylpyrophosphate Synthetase (EC 2.7.6.1), encoded by SP195_RS08285 or SP195_RS10730.
- ATP + L-Ribulose → ADP + H+ + L-Ribulose 5-phosphate in the cytosol. L-ribulokinase (L-ribulose) (EC 2.7.1.16), no gene assigned.
- NAD+ + xylitol ⇌ H+ + NADH + D-xylulose in the cytosol. Xylitol Dehydrogenase (D-Xyulose-Forming) (EC 1.1.1.9), encoded by SP195_RS08955.
- ATP + D-xylulose → ADP + H+ + D-xylulose 5-phosphate(2-) in the cytosol. Xylulokinase (EC 2.7.1.17), no gene assigned.
- 2-Deoxy-D-ribose 1-phosphate ⇌ 2-deoxy-D-ribose 5-phosphate(2-) in the cytosol. 2-Deoxy-D-Ribose 1-Phosphate 1, 5-Phosphomutase Ec:5.4.2.7, encoded by SP195_RS11945.

Genes: SP195_RS11905, 453363.4.1984_1.peg, SP195_RS05485, 453363.4.1018_46.peg, 453363.4.9_18.peg, SP195_RS14500, 453363.4.1607_32.peg, SP195_RS11945, SP195_RS08285, SP195_RS10730, SP195_RS12955, SP195_RS11950, 453363.4.1140_43.peg, 453363.4.1141_44.peg, 453363.4.1888_42.peg, SP195_RS08955